One subsystem of Escherichia_29 (cgj-tang/MAMBO_MCMC_run), a genome-scale metabolic model of Escherichia coli MS 115-1: 6 reactions and 10 genes.
The model file names no subsystems; reactions are grouped by the subsystem or pathway that their identifiers have in BiGG, VMH, KEGG or MetaCyc, so a group may be only a fragment of its pathway.

reaction | equation | compartment | EC | gene rule | PMID
ATP:acetate phosphotransferase | ATP + Acetate <-> ADP + Acetylphosphate | cytosol_0 | 2.7.2.1, 2.7.2.15 | ((fig|749537.3.peg.517) or (fig|749537.3.peg.2204)) or (fig|749537.3.peg.517) | -
acetyl CoA phosphate acetyltransferase | Phosphate + Acetyl-CoA <-> CoA + Acetylphosphate | cytosol_0 | 2.3.1.8 | fig|749537.3.peg.2203 | -
acetyl phosphate sulfite S acetyltransferase acyl phosphate hydrolysing 2 oxoethyl forming | Phosphate + Sulfoacetaldehyde <-> Sulfite + Acetylphosphate | cytosol_0 | 2.3.3.15 | fig|749537.3.peg.17 | -
L-arginine:taurine amidinotransferase | L-Arginine + Taurine <-> Ornithine + Taurocyamine | cytosol_0 | 2.1.4.1 | (fig|749537.3.peg.205) or (fig|749537.3.peg.3096) or (fig|749537.3.peg.4760) or (fig|749537.3.peg.814) | -
Taurine:2-oxoglutarate aminotransferase | 2-Oxoglutarate + Taurine <-> L-Glutamate + Sulfoacetaldehyde | cytosol_0 | 2.6.1.55 | fig|749537.3.peg.4858 | -
Taurine, 2-oxoglutarate:O2 oxidoreductase (sulfite-forming) | O2 + 2-Oxoglutarate + Taurine -> CO2 + Succinate + Sulfite + Aminoacetaldehyde | cytosol_0 | 1.14.11.17 | fig|749537.3.peg.51 | -

Subsystem: Taurine and hypotaurine metabolism